Cardiolipin Biosynthesis CL(16:0/20:4(5Z,8Z,11Z,14Z)/18:1(9Z)/18:1(9Z)) (SMP0027320, PW028197)

Organism: Homo sapiens
Category: Metabolite Pathway / Metabolic

Description
Cardiolipin (CL) is an important component of the inner mitochondrial membrane where it constitutes about 20% of the total lipid composition. It is essential for the optimal function of numerous enzymes that are involved in mitochondrial energy metabolism. (Wikipedia) Cardiolipin biosynthesis occurs mainly in the mitochondria, but there also exists an alternative synthesis route for CDP-diacylglycerol that takes place in the endoplasmic reticulum. This second route may supplement this pathway. All membrane-localized enzymes are coloured dark green in the image. First, dihydroxyacetone phosphate (or glycerone phosphate) from glycolysis is used by the cytosolic enzyme glycerol-3-phosphate dehydrogenase [NAD(+)] to synthesize sn-glycerol 3-phosphate. Second, the mitochondrial outer membrane enzyme glycerol-3-phosphate acyltransferase esterifies an acyl-group to the sn-1 position of sn-glycerol 3-phosphate to form 1-acyl-sn-glycerol 3-phosphate (lysophosphatidic acid or LPA). Third, the enzyme 1-acyl-sn-glycerol-3-phosphate acyltransferase converts LPA into phosphatidic acid (PA or 1,2-diacyl-sn-glycerol 3-phosphate) by esterifying an acyl-group to the sn-2 position of the glycerol backbone. PA is then transferred to the inner mitochondrial membrane to continue cardiolipin synthesis. Fourth, magnesium-dependent phosphatidate cytidylyltransferase catalyzes the conversion of PA into CDP-diacylglycerol. Fifth, CDP-diacylglycerol--glycerol-3-phosphate 3-phosphatidyltransferase synthesizes phosphatidylglycerophosphate (PGP). Sixth, phosphatidylglycerophosphatase and protein-tyrosine phosphatase dephosphorylates PGP to form phosphatidylglycerol (PG). Last, cardiolipin synthase catalyzes the synthesis of cardiolipin by transferring a phosphatidyl group from a second CDP-diacylglycerol to PG. It requires a divalent metal cation cofactor.

Reactions and transport
1. NADH + Dihydroxyacetone phosphate + Hydrogen Ion => NAD + Glycerol 3-phosphate; catalyst: Glycerol-3-phosphate dehydrogenase [NAD(+)], cytoplasmic (GPD1)
2. Palmityl-CoA + Glycerol 3-phosphate => Coenzyme A + LPA(16:0/0:0); catalyst: Glycerol-3-phosphate acyltransferase 1, mitochondrial (GPAM)
3. Arachidonyl-CoA + LPA(16:0/0:0) => Coenzyme A + PA(16:0/20:4(5Z,8Z,11Z,14Z)); catalyst: 1-acyl-sn-glycerol-3-phosphate acyltransferase epsilon (AGPAT5)
4. Cytidine triphosphate + PA(16:0/20:4(5Z,8Z,11Z,14Z)) => CDP-DG(16:0/20:4(5Z,8Z,11Z,14Z)) + Pyrophosphate; catalyst: Phosphatidate cytidylyltransferase 2 (CDS2); EC 2.7.7.41
5. CDP-DG(16:0/20:4(5Z,8Z,11Z,14Z)) + Glycerol 3-phosphate => Cytidine monophosphate + PGP(16:0/20:4(5Z,8Z,11Z,14Z)); catalyst: CDP-diacylglycerol--glycerol-3-phosphate 3-phosphatidyltransferase, mitochondrial (PGS1); EC 2.7.8.5
6. Water + PGP(16:0/20:4(5Z,8Z,11Z,14Z)) => PG(16:0/20:4(5Z,8Z,11Z,14Z)) + Phosphate; catalyst: Phosphatidylglycerophosphatase and protein-tyrosine phosphatase 1 (PTPMT1)
7. PG(16:0/20:4(5Z,8Z,11Z,14Z)) + CDP-DG(18:1(9Z)/18:1(9Z)) => Cytidine monophosphate + CL(16:0/20:4(5Z,8Z,11Z,14Z)/18:1(9Z)/18:1(9Z)); catalyst: Cardiolipin synthase (CRLS1)

Linked pathways
Glycolysis via Dihydroxyacetone phosphate

Proteins
Phosphatidate cytidylyltransferase 2 (CDS2, O95674); Cardiolipin synthase (CRLS1, Q9UJA2); CDP-diacylglycerol--glycerol-3-phosphate 3-phosphatidyltransferase, mitochondrial (PGS1, Q32NB8); Glycerol-3-phosphate acyltransferase 1, mitochondrial (GPAM, Q9HCL2); Glycerol-3-phosphate dehydrogenase [NAD(+)], cytoplasmic (GPD1, P21695); Phosphatidylglycerophosphatase and protein-tyrosine phosphatase 1 (PTPMT1, Q8WUK0); 1-acyl-sn-glycerol-3-phosphate acyltransferase epsilon (AGPAT5, Q9NUQ2)

Metabolites
Arachidonyl-CoA; CDP-DG(16:0/20:4(5Z,8Z,11Z,14Z)); CDP-DG(18:1(9Z)/18:1(9Z)); CL(16:0/20:4(5Z,8Z,11Z,14Z)/18:1(9Z)/18:1(9Z)); Coenzyme A; Cytidine monophosphate; Cytidine triphosphate; Dihydroxyacetone phosphate; Glycerol 3-phosphate; Hydrogen Ion; LPA(16:0/0:0); NAD; NADH; PA(16:0/20:4(5Z,8Z,11Z,14Z)); PG(16:0/20:4(5Z,8Z,11Z,14Z)); PGP(16:0/20:4(5Z,8Z,11Z,14Z)); Palmityl-CoA; Phosphate; Pyrophosphate; Water

References
PMID 16678169, PMID 21173190, PMID 22409430, PMID 18238778, PMID 16460752, PMID 24549054, PMID 7772607, PMID 14702039, PMID 17974005